# Lipoic acid metabolism - Bacillus sp. R45
KEGG pathway bacx00785
Organism: Bacillus sp. R45 (Prokaryotes > Bacteria > Bacilli > Bacillus)
The steps and any description are KEGG's general ones. This genome's genes are matched to them by orthology.
Only part of this genome's gene assignments is listed here.
Class: Metabolism > Metabolism of cofactors and vitamins

[Glycine cleavage system (module M00621, partly present)]
1. Glycine + Lipoylprotein => [Protein]-S8-aminomethyldihydrolipoyllysine + CO2. Reaction R03425.
2. [Protein]-S8-aminomethyldihydrolipoyllysine + Tetrahydrofolate <=> Dihydrolipoylprotein + 5,10-Methylenetetrahydrofolate + Ammonia (R04125, EC 2.1.2.10). Catalysed by glycine cleavage system T protein (aminomethyltransferase): gcvT (L3V45_12010).
3. Dihydrolipoylprotein <=> Lipoylprotein. Dihydrolipoylprotein + NAD+ <=> Lipoylprotein + NADH + H+ (R03815, EC 1.8.1.4). Catalysed by dihydrolipoyl dehydrogenase: lpdA (L3V45_07225), lpdA (L3V45_11730).
4. From the substrate of step 2: Glycine + Tetrahydrofolate => Ammonia + 5,10-Methylenetetrahydrofolate. Glycine + Tetrahydrofolate + NAD+ <=> 5,10-Methylenetetrahydrofolate + Ammonia + CO2 + NADH + H+ (R01221, EC 1.4.1.27). Catalysed by dihydrolipoyl dehydrogenase: lpdA; glycine cleavage system T protein (aminomethyltransferase): gcvT.

[Further reactions]
  Pyruvate + Thiamin diphosphate => 2-(alpha-Hydroxyethyl)thiamine diphosphate. Pyruvate + Thiamin diphosphate <=> 2-(alpha-Hydroxyethyl)thiamine diphosphate + CO2 (R00014, EC 1.2.4.1). Catalysed by pyruvate dehydrogenase E1 component subunit beta: pdhB (L3V45_07215).
  2-(alpha-Hydroxyethyl)thiamine diphosphate + Enzyme N6-(lipoyl)lysine <=> [Dihydrolipoyllysine-residue acetyltransferase] S-acetyldihydrolipoyllysine + Thiamin diphosphate (R03270, EC 1.2.4.1). Catalysed by pyruvate dehydrogenase E1 component subunit beta: pdhB.
  [Dihydrolipoyllysine-residue acetyltransferase] S-acetyldihydrolipoyllysine => Acetyl-CoA + Enzyme N6-(dihydrolipoyl)lysine. Acetyl-CoA + Enzyme N6-(dihydrolipoyl)lysine <=> CoA + [Dihydrolipoyllysine-residue acetyltransferase] S-acetyldihydrolipoyllysine (R02569, EC 2.3.1.12). Catalysed by pyruvate dehydrogenase E2 component (dihydrolipoyllysine-residue acetyltransferase): pdhC (L3V45_07220).
  Enzyme N6-(dihydrolipoyl)lysine <=> Enzyme N6-(lipoyl)lysine. Enzyme N6-(dihydrolipoyl)lysine + NAD+ <=> Enzyme N6-(lipoyl)lysine + NADH + H+ (R07618, EC 1.8.1.4). Catalysed by dihydrolipoyl dehydrogenase: lpdA.
  2-Oxoglutarate + Thiamin diphosphate => 3-Carboxy-1-hydroxypropyl-ThPP. 2-Oxoglutarate + Thiamin diphosphate <=> 3-Carboxy-1-hydroxypropyl-ThPP + CO2 (R00621, EC 1.2.4.2). Catalysed by 2-oxoglutarate dehydrogenase E1 component: sucA (L3V45_09745).
  3-Carboxy-1-hydroxypropyl-ThPP + Enzyme N6-(lipoyl)lysine <=> [Dihydrolipoyllysine-residue succinyltransferase] S-succinyldihydrolipoyllysine + Thiamin diphosphate (R03316, EC 1.2.4.2). Catalysed by 2-oxoglutarate dehydrogenase E1 component: sucA.
  [Dihydrolipoyllysine-residue succinyltransferase] S-glutaryldihydrolipoyllysine => Enzyme N6-(dihydrolipoyl)lysine + Glutaryl-CoA. Glutaryl-CoA + Enzyme N6-(dihydrolipoyl)lysine <=> CoA + [Dihydrolipoyllysine-residue succinyltransferase] S-glutaryldihydrolipoyllysine (R02571, EC 2.3.1.61). Catalysed by 2-oxoglutarate dehydrogenase E2 component (dihydrolipoamide succinyltransferase): odhB (L3V45_09740).
  [Dihydrolipoyllysine-residue succinyltransferase] S-succinyldihydrolipoyllysine => Succinyl-CoA + Enzyme N6-(dihydrolipoyl)lysine. Succinyl-CoA + Enzyme N6-(dihydrolipoyl)lysine <=> CoA + [Dihydrolipoyllysine-residue succinyltransferase] S-succinyldihydrolipoyllysine (R02570, EC 2.3.1.61). Catalysed by 2-oxoglutarate dehydrogenase E2 component (dihydrolipoamide succinyltransferase): odhB.
